Pathway: Biotin metabolism - Chlamydia trachomatis D-EC
KEGG pathway ctd00780
Organism: Chlamydia trachomatis D-EC (Prokaryotes > Bacteria > Chlamydiota > Chlamydia)
The steps and any description are KEGG's general ones. This genome's genes are matched to them by orthology.
Class: Metabolism > Metabolism of cofactors and vitamins

Pimeloyl-ACP biosynthesis, BioC-BioH pathway, malonyl-ACP => pimeloyl-ACP (module M00572, partly present):
(1) Malonyl-[acyl-carrier protein] => Malonyl-[acp] methyl ester. Reaction R09543. No gene is listed for this step.
(2) Malonyl-[acp] methyl ester => 3-Ketoglutaryl-[acp] methyl ester. Malonyl-[acp] methyl ester + Malonyl-[acyl-carrier protein] <=> 3-Ketoglutaryl-[acp] methyl ester + CO2 + Acyl-carrier protein (R10115, EC 2.3.1.179). Catalysed by 3-oxoacyl-[acyl-carrier-protein] synthase II: fabF (CTDEC_0770).
(3) 3-Ketoglutaryl-[acp] methyl ester => 3-Hydroxyglutaryl-[acp] methyl ester. 3-Ketoglutaryl-[acp] methyl ester + NADPH + H+ <=> 3-Hydroxyglutaryl-[acp] methyl ester + NADP+ (R10116, EC 1.1.1.100). Catalysed by 3-oxoacyl-[acyl-carrier protein] reductase: fabG (CTDEC_0237).
(4) 3-Hydroxyglutaryl-[acp] methyl ester => Enoylglutaryl-[acp] methyl ester. 3-Hydroxyglutaryl-[acp] methyl ester <=> Enoylglutaryl-[acp] methyl ester + H2O (R10117, EC 4.2.1.59). Catalysed by 3-hydroxyacyl-[acyl-carrier-protein] dehydratase: fabZ (CTDEC_0532).
(5) Enoylglutaryl-[acp] methyl ester => Glutaryl-[acp] methyl ester. Enoylglutaryl-[acp] methyl ester + NADPH + H+ <=> Glutaryl-[acp] methyl ester + NADP+ (R10118, EC 1.3.1.10). Catalysed by enoyl-[acyl-carrier protein] reductase I: fabI (CTDEC_0104).
(6) Glutaryl-[acp] methyl ester => 3-Ketopimeloyl-[acp] methyl ester. Glutaryl-[acp] methyl ester + Malonyl-[acyl-carrier protein] <=> 3-Ketopimeloyl-[acp] methyl ester + CO2 + Acyl-carrier protein (R10119, EC 2.3.1.179). Catalysed by 3-oxoacyl-[acyl-carrier-protein] synthase II: fabF.
(7) 3-Ketopimeloyl-[acp] methyl ester => 3-Hydroxypimeloyl-[acp] methyl ester. 3-Ketopimeloyl-[acp] methyl ester + NADPH + H+ <=> 3-Hydroxypimeloyl-[acp] methyl ester + NADP+ (R10120, EC 1.1.1.100). Catalysed by 3-oxoacyl-[acyl-carrier protein] reductase: fabG.
(8) 3-Hydroxypimeloyl-[acp] methyl ester => Enoylpimeloyl-[acp] methyl ester. 3-Hydroxypimeloyl-[acp] methyl ester <=> Enoylpimeloyl-[acp] methyl ester + H2O (R10121, EC 4.2.1.59). Catalysed by 3-hydroxyacyl-[acyl-carrier-protein] dehydratase: fabZ.
(9) Enoylpimeloyl-[acp] methyl ester => Pimeloyl-[acyl-carrier protein] methyl ester. Enoylpimeloyl-[acp] methyl ester + NADPH + H+ <=> Pimeloyl-[acyl-carrier protein] methyl ester + NADP+ (R10122, EC 1.3.1.10). Catalysed by enoyl-[acyl-carrier protein] reductase I: fabI.
(10) Pimeloyl-[acyl-carrier protein] methyl ester => Pimeloyl-[acyl-carrier protein]. Reaction R09725. No gene is listed for this step.

Further reactions:
- Pimeloyl-[acyl-carrier protein] => 8-Amino-7-oxononanoate. Pimeloyl-[acyl-carrier protein] + L-Alanine <=> 8-Amino-7-oxononanoate + Acyl-carrier protein + CO2 (R10124, EC 2.3.1.47). Catalysed by 8-amino-7-oxononanoate synthase: bioF (CTDEC_0777).
- Pimeloyl-CoA => 8-Amino-7-oxononanoate. Pimeloyl-CoA + L-Alanine <=> 8-Amino-7-oxononanoate + CoA + CO2 (R03210, EC 2.3.1.47). Catalysed by 8-amino-7-oxononanoate synthase: bioF.
- Biotin => Biotinyl-5'-AMP. ATP + Biotin <=> Diphosphate + Biotinyl-5'-AMP (R01074, EC 6.3.4.15). Catalysed by BirA family transcriptional regulator, biotin operon repressor / biotin---[acetyl-CoA-carboxylase] ligase: birA (CTDEC_0725).
- Biotinyl-5'-AMP => Holo-[carboxylase]. Biotinyl-5'-AMP + Apo-[carboxylase] <=> AMP + Holo-[carboxylase] (R05145, EC 6.3.4.15). Catalysed by BirA family transcriptional regulator, biotin operon repressor / biotin---[acetyl-CoA-carboxylase] ligase: birA.
